Fatty acid degradation in Yarrowia lipolytica
Subsystem of v4.1.2 (Halion1/dFBA-Y.lipo), a genome-scale metabolic model of Yarrowia lipolytica. It holds 81 reactions and 25 genes.

reaction | equation | compartment | EC | gene rule | PMID
y000100: acetyl-CoA C-acyltransferase (palmitoyl-CoA) | 3-oxooctadecanoyl-CoA + CoA => acetyl-CoA + palmitoyl-CoA | peroxisome | 2.3.1.16 | YALI0E18568g | -
y000123: acyl-CoA oxidase (hexadecanoyl-CoA) | oxygen + palmitoyl-CoA => hexadec-2-enoyl-CoA + hydrogen peroxide | peroxisome | 1.3.3.6 | YALI0D24750g | -
y000402: fatty-acid--CoA ligase (hexadecanoate) | ATP + CoA + palmitate <=> AMP + palmitoyl-CoA + diphosphate | peroxisome | 6.2.1.3 | YALI0E16016g | -
y000101: acetyl-CoA C-acyltransferase (tetracosanoyl-CoA) | 3-oxohexacosanoyl-CoA + CoA => acetyl-CoA + tetracosanoyl-CoA | peroxisome | 2.3.1.16 | YALI0E18568g | -
y002241: acyl-CoA oxidase (tetracosanoyl-CoA) | oxygen + tetracosanoyl-CoA => hydrogen peroxide + trans-tetracos-2-enoyl-CoA | peroxisome | 1.3.3.6 | YALI0E32835g or YALI0E06567g or YALI0D24750g or YALI0C23859g or YALI0E27654g or YALI0F10857g | 12697341
y000102: acetyl-CoA C-acyltransferase (myristoyl-CoA) | 3-oxopalmitoyl-CoA + CoA => acetyl-CoA + myristoyl-CoA | peroxisome | 2.3.1.16 | YALI0E18568g | -
y000125: acyl-CoA oxidase (tetradecanoyl-CoA) | myristoyl-CoA + oxygen => hydrogen peroxide + trans-tetradec-2-enoyl-CoA | peroxisome | 1.3.3.6 | YALI0D24750g | -
y000412: fatty-acid--CoA ligase (tetradecanoate) | ATP + CoA + myristate <=> AMP + myristoyl-CoA + diphosphate | peroxisome | 6.2.1.3 | YALI0E16016g | -
y000103: acetyl-CoA C-acetyltransferase | 2 acetyl-CoA => acetoacetyl-CoA + CoA | cytoplasm | 2.3.1.9 | YALI0B08536g or YALI0E11099g | -
y000104: acetyl-CoA C-acetyltransferase | 2 acetyl-CoA => acetoacetyl-CoA + CoA | mitochondrion | 2.3.1.9 | YALI0B08536g or YALI0E11099g | -
y000105: acetyl-CoA C-acyltransferase (lauroyl-CoA) | 3-oxotetradecanoyl-CoA + CoA => acetyl-CoA + lauroyl-CoA | peroxisome | 2.3.1.16 | YALI0E18568g | -
y000121: acyl-CoA oxidase (dodecanoyl-CoA) | lauroyl-CoA + oxygen => hydrogen peroxide + trans-dodec-2-enoyl-CoA | peroxisome | 1.3.3.6 | YALI0D24750g | -
y000400: fatty-acid--CoA ligase (dodecanoate) | ATP + CoA + laurate <=> AMP + lauroyl-CoA + diphosphate | peroxisome | 6.2.1.3 | YALI0E16016g | -
y000106: acetyl-CoA C-acyltransferase (octanoyl-CoA) | 3-oxodecanoyl-CoA + CoA => acetyl-CoA + octanoyl-CoA | peroxisome | 2.3.1.16 | YALI0E18568g | -
y000410: fatty-acid--CoA ligase (octanoate) | ATP + CoA + octanoate <=> AMP + octanoyl-CoA + diphosphate | peroxisome | 6.2.1.3 | YALI0E16016g | -
y002238: acyl-CoA oxidase (octanoyl-CoA) | octanoyl-CoA + oxygen => hydrogen peroxide + trans-oct-2-enoyl-CoA | peroxisome | 1.3.3.6 | YALI0D24750g or YALI0D27654g or YALI0C23859g | 12697341
y000107: acetyl-CoA C-acyltransferase (decanoyl-CoA) | 3-oxolauroyl-CoA + CoA => acetyl-CoA + decanoyl-CoA | peroxisome | 2.3.1.16 | YALI0E18568g | -
y000120: acyl-CoA oxidase (decanoyl-CoA) | decanoyl-CoA + oxygen => hydrogen peroxide + trans-dec-2-enoyl-CoA | peroxisome | 1.3.3.6 | YALI0D24750g | -
y000399: fatty-acid--CoA ligase (decanoate) | ATP + CoA + decanoate <=> AMP + decanoyl-CoA + diphosphate | peroxisome | 6.2.1.3 | YALI0E16016g | -
y000122: acyl-CoA oxidase (hexacosanoyl-CoA) | hexacosanoyl-CoA + oxygen => hydrogen peroxide + trans-hexacos-2-enoyl-CoA | peroxisome | 1.3.3.6 | YALI0D24750g | -
y000165: mitochondrial alcohol dehydrogenase | acetaldehyde + H+ + NADH => ethanol + NAD | mitochondrion | 1.1.1.1 | YALI0A15147g or YALI0A16379g or YALI0D25630g or YALI0E07766g or YALI0E17787g | 12499363
y000166: aldehyde dehydrogenase (2-methylbutanol, NAD) | 2-methylbutanal + H+ + NADH => 2-methylbutanol + NAD | cytoplasm | 1.1.1.-, 1.1.1.1, 1.1.1.284 | YALI0A15147g or YALI0A16379g or YALI0D25630g or YALI0E07766g or YALI0E17787g or YALI0F09603g | 12702265
y000167: aldehyde dehydrogenase (2-methylbutanol, NAD) | 2-methylbutanal + H+ + NADH => 2-methylbutanol + NAD | mitochondrion | 1.1.1.1 | YALI0A15147g or YALI0A16379g or YALI0D25630g or YALI0E07766g or YALI0E17787g | 12499363
y000169: aldehyde dehydrogenase (2-phenylethanol, NAD) | H+ + NADH + phenylacetaldehyde => 2-phenylethanol + NAD | cytoplasm | 1.1.1.-, 1.1.1.1, 1.1.1.284 | YALI0A15147g or YALI0A16379g or YALI0D25630g or YALI0E07766g or YALI0E17787g or YALI0F09603g | 12702265
y000170: aldehyde dehydrogenase (2-phenylethanol, NAD) | H+ + NADH + phenylacetaldehyde => 2-phenylethanol + NAD | mitochondrion | 1.1.1.1 | YALI0A15147g or YALI0A16379g or YALI0D25630g or YALI0E07766g or YALI0E17787g | 12499363
y000174: aldehyde dehydrogenase (acetylaldehyde, NAD) | acetaldehyde + H2O + NAD => acetate + 2 H+ + NADH | mitochondrion | 1.2.1.5 | YALI0C03025g or YALI0D07942g or YALI0E00264g or YALI0F04444g | 15256563
y000175: aldehyde dehydrogenase (acetylaldehyde, NADP) | acetaldehyde + H2O + NADP(+) => acetate + 2 H+ + NADPH | mitochondrion | 1.2.1.5 | YALI0C03025g or YALI0D07942g or YALI0E00264g or YALI0F04444g | 15256563
y000176: aldehyde dehydrogenase (indole-3-acetaldehyde, NAD) | H2O + indol-3-ylacetaldehyde + NAD => 2 H+ + indole-3-acetate + NADH | mitochondrion | 1.2.1.5 | YALI0C03025g or YALI0D07942g or YALI0E00264g or YALI0F04444g | -
y000177: aldehyde dehydrogenase (indole-3-acetaldehyde, NADP) | H2O + indol-3-ylacetaldehyde + NADP(+) => 2 H+ + indole-3-acetate + NADPH | cytoplasm | 1.2.1.4 | YALI0C03025g or YALI0D07942g or YALI0E00264g or YALI0F04444g | -
y000178: aldehyde dehydrogenase (indole-3-acetaldehyde, NADP) | H2O + indol-3-ylacetaldehyde + NADP(+) => 2 H+ + indole-3-acetate + NADPH | mitochondrion | 1.2.1.5 | YALI0C03025g or YALI0D07942g or YALI0E00264g or YALI0F04444g | 9675847
y000179: aldehyde dehydrogenase (isoamyl alcohol, NAD) | 3-methylbutanal + H+ + NADH => isoamylol + NAD | cytoplasm | 1.1.1.-, 1.1.1.1, 1.1.1.284 | YALI0A15147g or YALI0A16379g or YALI0D25630g or YALI0E07766g or YALI0E17787g or YALI0F09603g | 12702265
y000180: aldehyde dehydrogenase (isoamyl alcohol, NAD) | 3-methylbutanal + H+ + NADH => isoamylol + NAD | mitochondrion | 1.1.1.1 | YALI0A15147g or YALI0A16379g or YALI0D25630g or YALI0E07766g or YALI0E17787g | 12499363
y000182: aldehyde dehydrogenase (isobutyl alcohol, NAD) | H+ + isobutyraldehyde + NADH => isobutanol + NAD | cytoplasm | 1.1.1.-, 1.1.1.1, 1.1.1.284 | YALI0A15147g or YALI0A16379g or YALI0D25630g or YALI0E07766g or YALI0E17787g or YALI0F09603g | 12702265
y000183: aldehyde dehydrogenase (isobutyl alcohol, NAD) | H+ + isobutyraldehyde + NADH => isobutanol + NAD | mitochondrion | 1.1.1.1 | YALI0A15147g or YALI0A16379g or YALI0D25630g or YALI0E07766g or YALI0E17787g | 12499363
y000186: aldehyde dehydrogenase (tryptophol, NAD) | H+ + indol-3-ylacetaldehyde + NADH => NAD + tryptophol | cytoplasm | 1.1.1.-, 1.1.1.1, 1.1.1.284 | YALI0A15147g or YALI0A16379g or YALI0D25630g or YALI0E07766g or YALI0E17787g or YALI0F09603g | 12702265
y000187: aldehyde dehydrogenase (tryptophol, NAD) | H+ + indol-3-ylacetaldehyde + NADH => NAD + tryptophol | mitochondrion | 1.1.1.1 | YALI0A15147g or YALI0A16379g or YALI0D25630g or YALI0E07766g or YALI0E17787g | 12499363
y000201: Aminobutyraldehyde dehydrogenase | 4-aminobutanal + H2O + NAD => gamma-aminobutyrate + 2 H+ + NADH | mitochondrion | 1.2.1.5 | YALI0C03025g or YALI0D07942g or YALI0E00264g or YALI0F04444g | -
y000443: formaldehyde dehydrogenase | formaldehyde + glutathione + NAD => H+ + NADH + S-formylglutathione | cytoplasm | 1.1.1.-, 1.1.1.1, 1.1.1.284 | YALI0F09603g | -
y002194: fatty-acid--CoA ligase (dodecanoate), ER membrane | CoA + ATP + laurate <=> lauroyl-CoA + AMP + diphosphate | endoplasmic reticulum membrane | 6.2.1.3 | YALI0D17864g | 22345606
y002195: fatty-acid--CoA ligase (tetradecanoate), ER membrane | CoA + ATP + myristate <=> myristoyl-CoA + AMP + diphosphate | endoplasmic reticulum membrane | 6.2.1.3 | YALI0D17864g | 22345606
y002196: fatty-acid--CoA ligase (hexadecanoate), ER membrane | CoA + ATP + palmitate <=> palmitoyl-CoA + AMP + diphosphate | endoplasmic reticulum membrane | 6.2.1.3 | YALI0D17864g | 22345606
y002197: fatty-acid--CoA ligase (hexadecenoate), ER membrane | CoA + ATP + palmitoleate <=> palmitoleoyl-CoA + AMP + diphosphate | endoplasmic reticulum membrane | 6.2.1.3 | YALI0D17864g | 22345606
y002198: fatty-acid--CoA ligase (octadecanoate), ER membrane | CoA + ATP + stearate <=> stearoyl-CoA + AMP + diphosphate | endoplasmic reticulum membrane | 6.2.1.3 | YALI0D17864g | 22345606
y002199: fatty-acid--CoA ligase (octadecenoate), ER membrane | CoA + ATP + oleate <=> oleoyl-CoA + AMP + diphosphate | endoplasmic reticulum membrane | 6.2.1.3 | YALI0D17864g | 22345606
y002200: fatty-acid--CoA ligase (dodecanoate), lipid particle | CoA + ATP + laurate <=> diphosphate + AMP + lauroyl-CoA | lipid particle | 6.2.1.3 | YALI0D17864g | 22345606
y002201: fatty-acid--CoA ligase (tetradecanoate), lipid particle | CoA + ATP + myristate <=> diphosphate + AMP + myristoyl-CoA | lipid particle | 6.2.1.3 | YALI0D17864g | 22345606
y002202: fatty-acid--CoA ligase (hexadecanoate), lipid particle | CoA + ATP + palmitate <=> diphosphate + AMP + palmitoyl-CoA | lipid particle | 6.2.1.3 | YALI0D17864g | 22345606
y002203: fatty-acid--CoA ligase (hexadecenoate), lipid particle | CoA + ATP + palmitoleate <=> diphosphate + AMP + palmitoleoyl-CoA | lipid particle | 6.2.1.3 | YALI0D17864g | 22345606
y002204: fatty-acid--CoA ligase (octadecanoate), lipid particle | CoA + ATP + stearate <=> diphosphate + AMP + stearoyl-CoA | lipid particle | 6.2.1.3 | YALI0D17864g | 22345606
y002205: fatty-acid--CoA ligase (octadecenoate), lipid particle | CoA + ATP + oleate <=> diphosphate + AMP + oleoyl-CoA | lipid particle | 6.2.1.3 | YALI0D17864g | 22345606
y002209: fatty-acid--CoA ligase (arachidate), cell envelope | ATP + CoA + arachidate <=> AMP + diphosphate + icosanoyl-CoA | cell envelope | 6.2.1.3 | YALI0D17864g | 22345606
y002210: fatty-acid--CoA ligase (behenate), cell envelope | ATP + CoA + behenate <=> AMP + diphosphate + docosanoyl-CoA | cell envelope | 6.2.1.3 | YALI0D17864g | 22345606
y002211: fatty-acid--CoA ligase (lignoceric acid), cell envelope | ATP + CoA + lignoceric acid <=> AMP + diphosphate + tetracosanoyl-CoA | cell envelope | 6.2.1.3 | YALI0D17864g | 22345606
y002212: fatty-acid--CoA ligase (cerotic acid), cell envelope | ATP + CoA + cerotic acid <=> AMP + diphosphate + hexacosanoyl-CoA | cell envelope | 6.2.1.3 | YALI0D17864g | 22345606
y002242: acyl-CoA oxidase (palmitoleoyl-CoA) | oxygen + palmitoleoyl-CoA => hydrogen peroxide + trans-2,cis-9-hexadecadienoyl-CoA | peroxisome | 1.3.3.6 | YALI0E32835g or YALI0E06567g or YALI0D24750g or YALI0C23859g or YALI0E27654g or YALI0F10857g | 12697341
y002245: acyl-CoA oxidase (oleoyl-CoA) | oleoyl-CoA + oxygen => hydrogen peroxide + trans-2,cis-9-octadecadienoyl-CoA | peroxisome | 1.3.3.6 | YALI0E32835g or YALI0E06567g or YALI0D24750g or YALI0C23859g or YALI0E27654g or YALI0F10857g | 12697341
y002283: acetyl-CoA C-acyltransferase (acetyl-CoA) | CoA + acetoacetyl-CoA => 2 acetyl-CoA | peroxisome | 2.3.1.16 | YALI0E18568g | 12697341
y002284: acetyl-CoA C-acyltransferase (butanoyl-CoA) | CoA + 3-oxohexanoyl-CoA => acetyl-CoA + butanoyl-CoA | peroxisome | 2.3.1.16 | YALI0E18568g | 12697341
y002236: acyl-CoA oxidase (butanoyl-CoA) | oxygen + butanoyl-CoA => hydrogen peroxide + trans-but-2-enoyl-CoA | peroxisome | 1.3.3.6 | YALI0D24750g or YALI0D27654g or YALI0C23859g | 12697341
y002285: acetyl-CoA C-acyltransferase (hexanoyl-CoA) | CoA + 3-oxooctanoyl-CoA => acetyl-CoA + hexanoyl-CoA | peroxisome | 2.3.1.16 | YALI0E18568g | 12697341
y002237: acyl-CoA oxidase (hexanoyl-CoA) | oxygen + hexanoyl-CoA => hydrogen peroxide + trans-hex-2-enoyl-CoA | peroxisome | 1.3.3.6 | YALI0D24750g or YALI0D27654g or YALI0C23859g | 12697341
y002286: acetyl-CoA C-acyltransferase (stearoyl-CoA) | CoA + 3-oxoicosanoyl-CoA => acetyl-CoA + stearoyl-CoA | peroxisome | 2.3.1.16 | YALI0E18568g | 12697341
y000124: acyl-CoA oxidase (octadecanoyl-CoA) | oxygen + stearoyl-CoA => hydrogen peroxide + trans-octadec-2-enoyl-CoA | peroxisome | 1.3.3.6 | YALI0D24750g | -
y002287: acetyl-CoA C-acyltransferase (icosanoyl-CoA) | CoA + 3-oxodocosanoyl-CoA => acetyl-CoA + icosanoyl-CoA | peroxisome | 2.3.1.16 | YALI0E18568g | 12697341
y002239: acyl-CoA oxidase (icosanoyl-CoA) | oxygen + icosanoyl-CoA => hydrogen peroxide + trans-icos-2-enoyl-CoA | peroxisome | 1.3.3.6 | YALI0E32835g or YALI0E06567g or YALI0D24750g or YALI0C23859g or YALI0E27654g or YALI0F10857g | 12697341
y002288: acetyl-CoA C-acyltransferase (docosanoyl-CoA) | CoA + 3-oxotetracosanoyl-CoA => acetyl-CoA + docosanoyl-CoA | peroxisome | 2.3.1.16 | YALI0E18568g | 12697341
y002240: acyl-CoA oxidase (docosanoyl-CoA) | oxygen + docosanoyl-CoA => hydrogen peroxide + trans-docos-2-enoyl-CoA | peroxisome | 1.3.3.6 | YALI0E32835g or YALI0E06567g or YALI0D24750g or YALI0C23859g or YALI0E27654g or YALI0F10857g | 12697341
y002289: acetyl-CoA C-acyltransferase (cis-tetradec-7-enoyl-CoA) | CoA + 3-oxo-cis-hexadec-9-enoyl-CoA => acetyl-CoA + cis-tetradec-7-enoyl-CoA | peroxisome | 2.3.1.16 | YALI0E18568g | 12697341
y002243: acyl-CoA oxidase (cis-tetradec-7-enoyl-CoA) | oxygen + cis-tetradec-7-enoyl-CoA => hydrogen peroxide + trans-2,cis-7-tetradecadienoyl-CoA | peroxisome | 1.3.3.6 | YALI0E32835g or YALI0E06567g or YALI0D24750g or YALI0C23859g or YALI0E27654g or YALI0F10857g | 12697341
y002290: acetyl-CoA C-acyltransferase (cis-dodec-5-enoyl-CoA) | CoA + 3-oxo-cis-tetradec-7-enoyl-CoA => acetyl-CoA + cis-dodec-5-enoyl-CoA | peroxisome | 2.3.1.16 | YALI0E18568g | 12697341
y002244: acyl-CoA oxidase (cis-dodec-5-enoyl-CoA) | oxygen + cis-dodec-5-enoyl-CoA => hydrogen peroxide + trans-2,cis-5-dodecadienoyl-CoA | peroxisome | 1.3.3.6 | YALI0E32835g or YALI0E06567g or YALI0D24750g or YALI0C23859g or YALI0E27654g or YALI0F10857g | 12697341
y002291: acetyl-CoA C-acyltransferase (cis-dec-3-enoyl-CoA) | CoA + 3-oxo-cis-dodec-5-enoyl-CoA => acetyl-CoA + cis-dec-3-enoyl-CoA | peroxisome | 2.3.1.16 | YALI0E18568g | 12697341
y002292: acetyl-CoA C-acyltransferase (cis-hexadec-7-enoyl-CoA) | CoA + 3-oxo-cis-octadec-9-enoyl-CoA => acetyl-CoA + cis-hexadec-7-enoyl-CoA | peroxisome | 2.3.1.16 | YALI0E18568g | 12697341
y002246: acyl-CoA oxidase (cis-hexadec-7-enoyl-CoA) | oxygen + cis-hexadec-7-enoyl-CoA => hydrogen peroxide + trans-2,cis-7-hexadecadienoyl-CoA | peroxisome | 1.3.3.6 | YALI0E32835g or YALI0E06567g or YALI0D24750g or YALI0C23859g or YALI0E27654g or YALI0F10857g | 12697341
y002293: acetyl-CoA C-acyltransferase (cis-tetradec-5-enoyl-CoA) | CoA + 3-oxo-cis-hexadec-7-enoyl-CoA => acetyl-CoA + cis-tetradec-5-enoyl-CoA | peroxisome | 2.3.1.16 | YALI0E18568g | 12697341
y002247: acyl-CoA oxidase (cis-tetradec-5-enoyl-CoA) | oxygen + cis-tetradec-5-enoyl-CoA => hydrogen peroxide + trans-2,cis-5-tetradecadienoyl-CoA | peroxisome | 1.3.3.6 | YALI0E32835g or YALI0E06567g or YALI0D24750g or YALI0C23859g or YALI0E27654g or YALI0F10857g | 12697341
y002294: acetyl-CoA C-acyltransferase (cis-dodec-3-enoyl-CoA) | CoA + 3-oxo-cis-tetradec-5-enoyl-CoA => acetyl-CoA + cis-dodec-3-enoyl-CoA | peroxisome | 2.3.1.16 | YALI0E18568g | 12697341
y300052: glutaryl-CoA dehydrogenase | FAD + glutaryl-CoA => CO2 + FADH2 + crotonoyl-CoA | mitochondrion | - | YALI0E33517g and YALI0E16929g and YALI0D20768g | -
y000163: alcohol dehydrogenase (ethanol to acetaldehyde) | ethanol + NAD => acetaldehyde + H+ + NADH | cytoplasm | 1.1.1.1 | YALI0A15147g or YALI0A16379g or YALI0D25630g or YALI0E07766g or YALI0E17787g | 12702265
y000173: aldehyde dehydrogenase (acetaldehyde, NADP) | acetaldehyde + H2O + NADP(+) => acetate + 2 H+ + NADPH | cytoplasm | 1.2.1.4 | YALI0C03025g or YALI0D07942g or YALI0E00264g or YALI0F04444g | 15256563
y002115: alcohol dehydrogenase, (acetaldehyde to ethanol) | acetaldehyde + H+ + NADH => ethanol + NAD | cytoplasm | 1.1.1.1 | YALI0A15147g or YALI0A16379g or YALI0D25630g or YALI0E07766g or YALI0E17787g | 12499363

Genes: YALI0E18568g, YALI0B08536g, YALI0E11099g, YALI0D24750g, YALI0A15147g, YALI0A16379g, YALI0D25630g, YALI0E07766g, YALI0E17787g, YALI0F09603g, YALI0C03025g, YALI0D07942g, YALI0E00264g, YALI0F04444g, YALI0E16016g, YALI0D17864g, YALI0D27654g, YALI0C23859g, YALI0E32835g, YALI0E06567g, YALI0E27654g, YALI0F10857g, YALI0E33517g, YALI0E16929g, YALI0D20768g